One subsystem of Path2Models BMID000000140231, a genome-scale metabolic model of Mycoplasma hyopneumoniae (strain 7448): 3 reactions and 1 gene.
The model assigns no subsystems; reactions are grouped by the KEGG pathway of their KEGG reaction, so a group may be only a fragment of its pathway. Arrows are two-way because the pipeline did not curate directions.

1. L-glutamine:D-fructose-6-phosphate isomerase (deaminating), EC 2.6.1.16
   L-glutamine zwitterion + beta-D-fructofuranose 6-phosphate(2-) <-> 2-ammonio-2-deoxy-D-glucopyranose 6-phosphate(1-) + L-glutamate  (intracellular)
   Genes: MHP7448_0575

2. N6-(1,2-dicarboxyethyl)AMP AMP-lyase (fumarate-forming), EC 4.3.2.2
   AMP + fumarate(2-) <-> N(6)-(1,2-dicarboxylatoethyl)-AMP(4-)  (intracellular)

3. IMP:L-aspartate ligase (GDP-forming), EC 6.3.4.4
   H(+) + IMP(2-) + L-aspartate(1-) + GTP <-> 2 H(+) + GDP(2-) + N(6)-(1,2-dicarboxylatoethyl)-AMP(4-) + phosphate  (intracellular)

Subsystem: Alanine, aspartate and glutamate metabolism